# Cardiolipin Biosynthesis CL(14:0/17:0/a-21:0/i-21:0) (SMP0200434)

Organism: Homo sapiens
Category: Metabolic

## Summary
Cardiolipin (CL) is an important component of the inner mitochondrial membrane where it constitutes about 20% of the total lipid composition. It is essential for the optimal function of numerous enzymes that are involved in mitochondrial energy metabolism (Wikipedia). Cardiolipin biosynthesis occurs mainly in the mitochondria, but there also exists an alternative synthesis route for CDP-diacylglycerol that takes place in the endoplasmic reticulum. This second route may supplement this pathway. All membrane-localized enzymes are coloured dark green in the image. First, dihydroxyacetone phosphate (or glycerone phosphate) from glycolysis is used by the cytosolic enzyme glycerol-3-phosphate dehydrogenase [NAD(+)] to synthesize sn-glycerol 3-phosphate. Second, the mitochondrial outer membrane enzyme glycerol-3-phosphate acyltransferase esterifies an acyl-group to the sn-1 position of sn-glycerol 3-phosphate to form 1-acyl-sn-glycerol 3-phosphate (lysophosphatidic acid or LPA). Third, the enzyme 1-acyl-sn-glycerol-3-phosphate acyltransferase converts LPA into phosphatidic acid (PA or 1,2-diacyl-sn-glycerol 3-phosphate) by esterifying an acyl-group to the sn-2 position of the glycerol backbone. PA is then transferred to the inner mitochondrial membrane to continue cardiolipin synthesis. Fourth, magnesium-dependent phosphatidate cytidylyltransferase catalyzes the conversion of PA into CDP-diacylglycerol. Fifth, CDP-diacylglycerol--glycerol-3-phosphate 3-phosphatidyltransferase synthesizes phosphatidylglycerophosphate (PGP). Sixth, phosphatidylglycerophosphatase and protein-tyrosine phosphatase dephosphorylates PGP to form phosphatidylglycerol (PG). Last, cardiolipin synthase catalyzes the synthesis of cardiolipin by transferring a phosphatidyl group from a second CDP-diacylglycerol to PG. It requires a divalent metal cation cofactor.

## Reactions among these elements
1. Dihydroxyacetone phosphate + NADH => Glycerol 3-phosphate + NAD; enzyme: Glycerol-3-phosphate dehydrogenase [NAD(+)], cytoplasmic (GPD1)
2. Tetradecanoyl-CoA  + Glycerol 3-phosphate => Coenzyme A + LysoPA(14:0/0:0); enzyme: Glycerol-3-phosphate acyltransferase (GPAM), glycerol-3-phosphate acyltransferase

## Proteins
Glycerol-3-phosphate dehydrogenase [NAD(+)], cytoplasmic (GPD1, P21695); 1-Acyl-sn-glycerol-3-phosphate acyltransferase epsilon (AGPAT5, Q9NUQ2); Phosphatidate cytidylyltransferase 2 (CDS2, O95674); CDP-diacylglycerol--glycerol-3-phosphate 3-phosphatidyltransferase, mitochondrial (PGS1, Q32NB8); Phosphatidylglycerophosphatase and protein-tyrosine phosphatase 1 (PTPMT1, Q8WUK0); Cardiolipin synthase (CRLS1, Q9UJA2); Glycerol-3-phosphate acyltransferase

## Genes in the diagram
GPAM

## Metabolites
CDP-DG(a-21:0/i-21:0); Coenzyme A; Cytidine monophosphate; Cytidine triphosphate; Dihydroxyacetone phosphate; Glycerol 3-phosphate; Heptadecanoyl-CoA; Hydrogen Ion; LysoPA(14:0/0:0); NAD; NADH; PG(16:0/16:0); PGP(14:0/17:0); Phosphate; Pyrophosphate; Tetradecanoyl-CoA ; Water

## References
PMID 16678169, PMID 21173190, PMID 22409430, PMID 18238778, PMID 24549054, PMID 7772607, PMID 14702039, PMID 17974005